One subsystem of iCHO_K1_used (KontoravdiLab/Bilevel-strain-design), a genome-scale metabolic model of an organism or community that the file does not name: 1189 reactions and 155 genes (part 3 of 7).

303. Resistance-Nodulation-Cell Division (RND) TCDB:2.A.60.1.5
   Bicarbonate [cytosol] + S-glutathionyl-ethacrynic-acid [cytosol] + leukotriene B4(1-) [extracellular space] <=> Bicarbonate [extracellular space] + leukotriene B4(1-) [cytosol] + S-glutathionyl-ethacrynic-acid [extracellular space]

304. Resistance-Nodulation-Cell Division (RND) TCDB:2.A.60.1.5
   Bicarbonate [cytosol] + S-glutathionyl-ethacrynic-acid [cytosol] + leukotriene E4(1-) [extracellular space] <=> Bicarbonate [extracellular space] + leukotriene E4(1-) [cytosol] + S-glutathionyl-ethacrynic-acid [extracellular space]

305. Resistance-Nodulation-Cell Division (RND) TCDB:2.A.60.1.5
   Bicarbonate [cytosol] + S-glutathionyl-ethacrynic-acid [cytosol] + leukotriene F4 [extracellular space] <=> Bicarbonate [extracellular space] + leukotriene F4 [cytosol] + S-glutathionyl-ethacrynic-acid [extracellular space]

306. Resistance-Nodulation-Cell Division (RND) TCDB:2.A.60.1.5
   Bicarbonate [cytosol] + Bilirubin monoglucuronide [extracellular space] + S-glutathionyl-ethacrynic-acid [cytosol] <=> Bicarbonate [extracellular space] + Bilirubin monoglucuronide [cytosol] + S-glutathionyl-ethacrynic-acid [extracellular space]

307. Resistance-Nodulation-Cell Division (RND) TCDB:2.A.60.1.5
   Bicarbonate [cytosol] + S-glutathionyl-ethacrynic-acid [cytosol] + prostaglandin A1(1-) [extracellular space] <=> Bicarbonate [extracellular space] + S-glutathionyl-ethacrynic-acid [extracellular space] + prostaglandin A1(1-) [cytosol]

308. Resistance-Nodulation-Cell Division (RND) TCDB:2.A.60.1.5
   Bicarbonate [cytosol] + S-glutathionyl-ethacrynic-acid [cytosol] + Prostaglandin A2 [extracellular space] <=> Bicarbonate [extracellular space] + S-glutathionyl-ethacrynic-acid [extracellular space] + Prostaglandin A2 [cytosol]

309. Resistance-Nodulation-Cell Division (RND) TCDB:2.A.60.1.5
   Bicarbonate [cytosol] + S-glutathionyl-ethacrynic-acid [cytosol] + prostaglandin-b1 [extracellular space] <=> Bicarbonate [extracellular space] + S-glutathionyl-ethacrynic-acid [extracellular space] + prostaglandin-b1 [cytosol]

310. Resistance-Nodulation-Cell Division (RND) TCDB:2.A.60.1.5
   Bicarbonate [cytosol] + S-glutathionyl-ethacrynic-acid [cytosol] + prostaglandin-b2 [extracellular space] <=> Bicarbonate [extracellular space] + S-glutathionyl-ethacrynic-acid [extracellular space] + prostaglandin-b2 [cytosol]

311. Resistance-Nodulation-Cell Division (RND) TCDB:2.A.60.1.5
   Bicarbonate [cytosol] + S-glutathionyl-ethacrynic-acid [cytosol] + prostaglandin C1(1-) [extracellular space] <=> Bicarbonate [extracellular space] + S-glutathionyl-ethacrynic-acid [extracellular space] + prostaglandin C1(1-) [cytosol]

312. Resistance-Nodulation-Cell Division (RND) TCDB:2.A.60.1.5
   Bicarbonate [cytosol] + S-glutathionyl-ethacrynic-acid [cytosol] + prostaglandin-c2 [extracellular space] <=> Bicarbonate [extracellular space] + S-glutathionyl-ethacrynic-acid [extracellular space] + prostaglandin-c2 [cytosol]

313. Resistance-Nodulation-Cell Division (RND) TCDB:2.A.60.1.5
   Bicarbonate [cytosol] + S-glutathionyl-ethacrynic-acid [cytosol] + prostaglandin-d1 [extracellular space] <=> Bicarbonate [extracellular space] + S-glutathionyl-ethacrynic-acid [extracellular space] + prostaglandin-d1 [cytosol]

314. Resistance-Nodulation-Cell Division (RND) TCDB:2.A.60.1.5
   Bicarbonate [cytosol] + prostaglandin D2(1-) [extracellular space] + S-glutathionyl-ethacrynic-acid [cytosol] <=> Bicarbonate [extracellular space] + prostaglandin D2(1-) [cytosol] + S-glutathionyl-ethacrynic-acid [extracellular space]

315. Resistance-Nodulation-Cell Division (RND) TCDB:2.A.60.1.5
   Bicarbonate [cytosol] + S-glutathionyl-ethacrynic-acid [cytosol] + prostaglandin-d3 [extracellular space] <=> Bicarbonate [extracellular space] + S-glutathionyl-ethacrynic-acid [extracellular space] + prostaglandin-d3 [cytosol]

316. Resistance-Nodulation-Cell Division (RND) TCDB:2.A.60.1.5
   Bicarbonate [cytosol] + prostaglandin E1(1-) [extracellular space] + S-glutathionyl-ethacrynic-acid [cytosol] <=> Bicarbonate [extracellular space] + prostaglandin E1(1-) [cytosol] + S-glutathionyl-ethacrynic-acid [extracellular space]

317. Resistance-Nodulation-Cell Division (RND) TCDB:2.A.60.1.5
   Bicarbonate [cytosol] + S-glutathionyl-ethacrynic-acid [cytosol] + Prostaglandin E3 [extracellular space] <=> Bicarbonate [extracellular space] + S-glutathionyl-ethacrynic-acid [extracellular space] + Prostaglandin E3 [cytosol]

318. Resistance-Nodulation-Cell Division (RND) TCDB:2.A.60.1.5
   Bicarbonate [cytosol] + S-glutathionyl-ethacrynic-acid [cytosol] + prostaglandin-f1alpha [extracellular space] <=> Bicarbonate [extracellular space] + S-glutathionyl-ethacrynic-acid [extracellular space] + prostaglandin-f1alpha [cytosol]

319. Resistance-Nodulation-Cell Division (RND) TCDB:2.A.60.1.5
   Bicarbonate [cytosol] + prostaglandin F2alpha(1-) [extracellular space] + S-glutathionyl-ethacrynic-acid [cytosol] <=> Bicarbonate [extracellular space] + prostaglandin F2alpha(1-) [cytosol] + S-glutathionyl-ethacrynic-acid [extracellular space]

320. Resistance-Nodulation-Cell Division (RND) TCDB:2.A.60.1.5
   Bicarbonate [cytosol] + S-glutathionyl-ethacrynic-acid [cytosol] + prostaglandin-f2beta [extracellular space] <=> Bicarbonate [extracellular space] + S-glutathionyl-ethacrynic-acid [extracellular space] + prostaglandin-f2beta [cytosol]

321. Resistance-Nodulation-Cell Division (RND) TCDB:2.A.60.1.5
   Bicarbonate [cytosol] + S-glutathionyl-ethacrynic-acid [cytosol] + prostaglandin-g2 [extracellular space] <=> Bicarbonate [extracellular space] + S-glutathionyl-ethacrynic-acid [extracellular space] + prostaglandin-g2 [cytosol]

322. Resistance-Nodulation-Cell Division (RND) TCDB:2.A.60.1.5
   Bicarbonate [cytosol] + S-glutathionyl-ethacrynic-acid [cytosol] + prostaglandin H2(1-) [extracellular space] <=> Bicarbonate [extracellular space] + prostaglandin H2(1-) [cytosol] + S-glutathionyl-ethacrynic-acid [extracellular space]

323. Resistance-Nodulation-Cell Division (RND) TCDB:2.A.60.1.5
   Bicarbonate [cytosol] + S-glutathionyl-ethacrynic-acid [cytosol] + prostaglandin I2(1-) [extracellular space] <=> Bicarbonate [extracellular space] + S-glutathionyl-ethacrynic-acid [extracellular space] + prostaglandin I2(1-) [cytosol]

324. Resistance-Nodulation-Cell Division (RND) TCDB:2.A.60.1.14
   Bicarbonate [extracellular space] + histamium [cytosol] + S-glutathionyl-ethacrynic-acid [extracellular space] <=> Bicarbonate [cytosol] + histamium [extracellular space] + S-glutathionyl-ethacrynic-acid [cytosol]

325. ATP-binding Cassette (ABC) TCDB:3.A.1.208.15
   H2O [cytosol] + ATP(4-) [cytosol] + S-glutathionyl-ethacrynic-acid [cytosol] => 2 H+ [cytosol] + ADP(3-) [cytosol] + phosphate [cytosol] + S-glutathionyl-ethacrynic-acid [extracellular space]

326. Resistance-Nodulation-Cell Division (RND) TCDB:2.A.60.1.14
   Bicarbonate [extracellular space] + Norepinephrine [cytosol] + S-glutathionyl-ethacrynic-acid [extracellular space] <=> Bicarbonate [cytosol] + Norepinephrine [extracellular space] + S-glutathionyl-ethacrynic-acid [cytosol]

327. Resistance-Nodulation-Cell Division (RND) TCDB:2.A.60.1.14
   Bicarbonate [extracellular space] + serotonin(1+) [cytosol] + S-glutathionyl-ethacrynic-acid [extracellular space] <=> Bicarbonate [cytosol] + serotonin(1+) [extracellular space] + S-glutathionyl-ethacrynic-acid [cytosol]

328. Resistance-Nodulation-Cell Division (RND) TCDB:2.A.60.1.14
   Bicarbonate [extracellular space] + acetylcholine [cytosol] + S-glutathionyl-ethacrynic-acid [extracellular space] <=> Bicarbonate [cytosol] + acetylcholine [extracellular space] + S-glutathionyl-ethacrynic-acid [cytosol]

329. Resistance-Nodulation-Cell Division (RND) TCDB:2.A.60.1.14
   Bicarbonate [extracellular space] + dopaminium(1+) [cytosol] + S-glutathionyl-ethacrynic-acid [extracellular space] <=> Bicarbonate [cytosol] + dopaminium(1+) [extracellular space] + S-glutathionyl-ethacrynic-acid [cytosol]

330. Resistance-Nodulation-Cell Division (RND) TCDB:2.A.60.1.14
   Bicarbonate [cytosol] + dopaminium(1+) [extracellular space] + Reduced glutathione [cytosol] <=> Bicarbonate [extracellular space] + dopaminium(1+) [cytosol] + Reduced glutathione [extracellular space]

331. Resistance-Nodulation-Cell Division (RND) TCDB:2.A.60.1.14
   Bicarbonate [extracellular space] + dopaminium(1+) [cytosol] + glutathionyl-leuc4 [extracellular space] <=> Bicarbonate [cytosol] + dopaminium(1+) [extracellular space] + glutathionyl-leuc4 [cytosol]

332. ATP-binding Cassette (ABC) TCDB:3.A.1.208.15
   H2O [cytosol] + ATP(4-) [cytosol] + glutathionyl-leuc4 [cytosol] => 2 H+ [cytosol] + ADP(3-) [cytosol] + phosphate [cytosol] + glutathionyl-leuc4 [extracellular space]

333. Resistance-Nodulation-Cell Division (RND) TCDB:2.A.60.1.14
   Bicarbonate [cytosol] + taurocholic acid [extracellular space] + glutathionyl-leuc4 [cytosol] <=> Bicarbonate [extracellular space] + taurocholic acid [cytosol] + glutathionyl-leuc4 [extracellular space]

334. Resistance-Nodulation-Cell Division (RND) TCDB:2.A.60.1.14
   Bicarbonate [cytosol] + glutathionyl-leuc4 [cytosol] + taurochenodeoxycholic acid [extracellular space] <=> Bicarbonate [extracellular space] + taurochenodeoxycholic acid [cytosol] + glutathionyl-leuc4 [extracellular space]

335. Resistance-Nodulation-Cell Division (RND) TCDB:2.A.60.1.14
   Bicarbonate [cytosol] + glutathionyl-leuc4 [cytosol] + sulfochenodeoxycholate [extracellular space] <=> Bicarbonate [extracellular space] + glutathionyl-leuc4 [extracellular space] + sulfochenodeoxycholate [cytosol]

336. Resistance-Nodulation-Cell Division (RND) TCDB:2.A.60.1.14
   Bicarbonate [cytosol] + bilirubin(2-) [extracellular space] + glutathionyl-leuc4 [cytosol] <=> Bicarbonate [extracellular space] + bilirubin(2-) [cytosol] + glutathionyl-leuc4 [extracellular space]

337. Resistance-Nodulation-Cell Division (RND) TCDB:2.A.60.1.14
   Bicarbonate [cytosol] + L-thyroxine [extracellular space] + glutathionyl-leuc4 [cytosol] <=> Bicarbonate [extracellular space] + L-thyroxine [cytosol] + glutathionyl-leuc4 [extracellular space]

338. Resistance-Nodulation-Cell Division (RND) TCDB:2.A.60.1.14
   Bicarbonate [cytosol] + 3,3',5-triiodo-L-thyronine [extracellular space] + glutathionyl-leuc4 [cytosol] <=> Bicarbonate [extracellular space] + 3,3',5-triiodo-L-thyronine [cytosol] + glutathionyl-leuc4 [extracellular space]

339. Resistance-Nodulation-Cell Division (RND) TCDB:2.A.60.1.14
   Bicarbonate [cytosol] + prostaglandin E2(1-) [extracellular space] + glutathionyl-leuc4 [cytosol] <=> Bicarbonate [extracellular space] + prostaglandin E2(1-) [cytosol] + glutathionyl-leuc4 [extracellular space]

340. Resistance-Nodulation-Cell Division (RND) TCDB:2.A.60.1.5
   Bicarbonate [cytosol] + arachidonate [extracellular space] + glutathionyl-leuc4 [cytosol] <=> Bicarbonate [extracellular space] + arachidonate [cytosol] + glutathionyl-leuc4 [extracellular space]

341. Resistance-Nodulation-Cell Division (RND) TCDB:2.A.60.1.5
   Bicarbonate [cytosol] + leukotriene C4(2-) [extracellular space] + glutathionyl-leuc4 [cytosol] <=> Bicarbonate [extracellular space] + leukotriene C4(2-) [cytosol] + glutathionyl-leuc4 [extracellular space]

342. Resistance-Nodulation-Cell Division (RND) TCDB:2.A.60.1.5
   Bicarbonate [cytosol] + estrone 3-sulfate(1-) [extracellular space] + glutathionyl-leuc4 [cytosol] <=> Bicarbonate [extracellular space] + estrone 3-sulfate(1-) [cytosol] + glutathionyl-leuc4 [extracellular space]

343. Resistance-Nodulation-Cell Division (RND) TCDB:2.A.60.1.5
   Bicarbonate [cytosol] + 3beta-hydroxyandrost-5-en-17-one 3-sulfate(1-) [extracellular space] + glutathionyl-leuc4 [cytosol] <=> Bicarbonate [extracellular space] + 3beta-hydroxyandrost-5-en-17-one 3-sulfate(1-) [cytosol] + glutathionyl-leuc4 [extracellular space]

344. Resistance-Nodulation-Cell Division (RND) TCDB:2.A.60.1.5
   Bicarbonate [cytosol] + bis(beta-glucosyluronate)bilirubin [extracellular space] + glutathionyl-leuc4 [cytosol] <=> Bicarbonate [extracellular space] + bis(beta-glucosyluronate)bilirubin [cytosol] + glutathionyl-leuc4 [extracellular space]

345. Resistance-Nodulation-Cell Division (RND) TCDB:2.A.60.1.5
   Bicarbonate [cytosol] + glutathionyl-leuc4 [cytosol] + leukotriene D4(1-) [extracellular space] <=> Bicarbonate [extracellular space] + glutathionyl-leuc4 [extracellular space] + leukotriene D4(1-) [cytosol]

346. Resistance-Nodulation-Cell Division (RND) TCDB:2.A.60.1.5
   Bicarbonate [cytosol] + glutathionyl-leuc4 [cytosol] + leukotriene A4(1-) [extracellular space] <=> Bicarbonate [extracellular space] + leukotriene A4(1-) [cytosol] + glutathionyl-leuc4 [extracellular space]

347. Resistance-Nodulation-Cell Division (RND) TCDB:2.A.60.1.5
   Bicarbonate [cytosol] + glutathionyl-leuc4 [cytosol] + leukotriene B4(1-) [extracellular space] <=> Bicarbonate [extracellular space] + leukotriene B4(1-) [cytosol] + glutathionyl-leuc4 [extracellular space]

348. Resistance-Nodulation-Cell Division (RND) TCDB:2.A.60.1.5
   Bicarbonate [cytosol] + glutathionyl-leuc4 [cytosol] + leukotriene E4(1-) [extracellular space] <=> Bicarbonate [extracellular space] + leukotriene E4(1-) [cytosol] + glutathionyl-leuc4 [extracellular space]

349. Resistance-Nodulation-Cell Division (RND) TCDB:2.A.60.1.5
   Bicarbonate [cytosol] + glutathionyl-leuc4 [cytosol] + leukotriene F4 [extracellular space] <=> Bicarbonate [extracellular space] + leukotriene F4 [cytosol] + glutathionyl-leuc4 [extracellular space]

350. Resistance-Nodulation-Cell Division (RND) TCDB:2.A.60.1.5
   Bicarbonate [cytosol] + Bilirubin monoglucuronide [extracellular space] + glutathionyl-leuc4 [cytosol] <=> Bicarbonate [extracellular space] + Bilirubin monoglucuronide [cytosol] + glutathionyl-leuc4 [extracellular space]

351. Resistance-Nodulation-Cell Division (RND) TCDB:2.A.60.1.5
   Bicarbonate [cytosol] + glutathionyl-leuc4 [cytosol] + prostaglandin A1(1-) [extracellular space] <=> Bicarbonate [extracellular space] + glutathionyl-leuc4 [extracellular space] + prostaglandin A1(1-) [cytosol]

352. Resistance-Nodulation-Cell Division (RND) TCDB:2.A.60.1.5
   Bicarbonate [cytosol] + glutathionyl-leuc4 [cytosol] + Prostaglandin A2 [extracellular space] <=> Bicarbonate [extracellular space] + glutathionyl-leuc4 [extracellular space] + Prostaglandin A2 [cytosol]

353. Resistance-Nodulation-Cell Division (RND) TCDB:2.A.60.1.5
   Bicarbonate [cytosol] + glutathionyl-leuc4 [cytosol] + prostaglandin-b1 [extracellular space] <=> Bicarbonate [extracellular space] + glutathionyl-leuc4 [extracellular space] + prostaglandin-b1 [cytosol]

354. Resistance-Nodulation-Cell Division (RND) TCDB:2.A.60.1.5
   Bicarbonate [cytosol] + glutathionyl-leuc4 [cytosol] + prostaglandin-b2 [extracellular space] <=> Bicarbonate [extracellular space] + glutathionyl-leuc4 [extracellular space] + prostaglandin-b2 [cytosol]

355. Resistance-Nodulation-Cell Division (RND) TCDB:2.A.60.1.5
   Bicarbonate [cytosol] + glutathionyl-leuc4 [cytosol] + prostaglandin C1(1-) [extracellular space] <=> Bicarbonate [extracellular space] + glutathionyl-leuc4 [extracellular space] + prostaglandin C1(1-) [cytosol]

356. Resistance-Nodulation-Cell Division (RND) TCDB:2.A.60.1.5
   Bicarbonate [cytosol] + glutathionyl-leuc4 [cytosol] + prostaglandin-c2 [extracellular space] <=> Bicarbonate [extracellular space] + glutathionyl-leuc4 [extracellular space] + prostaglandin-c2 [cytosol]

357. Resistance-Nodulation-Cell Division (RND) TCDB:2.A.60.1.5
   Bicarbonate [cytosol] + glutathionyl-leuc4 [cytosol] + prostaglandin-d1 [extracellular space] <=> Bicarbonate [extracellular space] + glutathionyl-leuc4 [extracellular space] + prostaglandin-d1 [cytosol]

358. Resistance-Nodulation-Cell Division (RND) TCDB:2.A.60.1.5
   Bicarbonate [cytosol] + prostaglandin D2(1-) [extracellular space] + glutathionyl-leuc4 [cytosol] <=> Bicarbonate [extracellular space] + prostaglandin D2(1-) [cytosol] + glutathionyl-leuc4 [extracellular space]

359. Resistance-Nodulation-Cell Division (RND) TCDB:2.A.60.1.5
   Bicarbonate [cytosol] + glutathionyl-leuc4 [cytosol] + prostaglandin-d3 [extracellular space] <=> Bicarbonate [extracellular space] + glutathionyl-leuc4 [extracellular space] + prostaglandin-d3 [cytosol]

360. Resistance-Nodulation-Cell Division (RND) TCDB:2.A.60.1.5
   Bicarbonate [cytosol] + prostaglandin E1(1-) [extracellular space] + glutathionyl-leuc4 [cytosol] <=> Bicarbonate [extracellular space] + prostaglandin E1(1-) [cytosol] + glutathionyl-leuc4 [extracellular space]

361. Resistance-Nodulation-Cell Division (RND) TCDB:2.A.60.1.5
   Bicarbonate [cytosol] + glutathionyl-leuc4 [cytosol] + Prostaglandin E3 [extracellular space] <=> Bicarbonate [extracellular space] + glutathionyl-leuc4 [extracellular space] + Prostaglandin E3 [cytosol]

362. Resistance-Nodulation-Cell Division (RND) TCDB:2.A.60.1.5
   Bicarbonate [cytosol] + glutathionyl-leuc4 [cytosol] + prostaglandin-f1alpha [extracellular space] <=> Bicarbonate [extracellular space] + glutathionyl-leuc4 [extracellular space] + prostaglandin-f1alpha [cytosol]

363. Resistance-Nodulation-Cell Division (RND) TCDB:2.A.60.1.5
   Bicarbonate [cytosol] + prostaglandin F2alpha(1-) [extracellular space] + glutathionyl-leuc4 [cytosol] <=> Bicarbonate [extracellular space] + prostaglandin F2alpha(1-) [cytosol] + glutathionyl-leuc4 [extracellular space]

364. Resistance-Nodulation-Cell Division (RND) TCDB:2.A.60.1.5
   Bicarbonate [cytosol] + glutathionyl-leuc4 [cytosol] + prostaglandin-f2beta [extracellular space] <=> Bicarbonate [extracellular space] + glutathionyl-leuc4 [extracellular space] + prostaglandin-f2beta [cytosol]

365. Resistance-Nodulation-Cell Division (RND) TCDB:2.A.60.1.5
   Bicarbonate [cytosol] + glutathionyl-leuc4 [cytosol] + prostaglandin-g2 [extracellular space] <=> Bicarbonate [extracellular space] + glutathionyl-leuc4 [extracellular space] + prostaglandin-g2 [cytosol]

366. Resistance-Nodulation-Cell Division (RND) TCDB:2.A.60.1.5
   Bicarbonate [cytosol] + glutathionyl-leuc4 [cytosol] + prostaglandin H2(1-) [extracellular space] <=> Bicarbonate [extracellular space] + prostaglandin H2(1-) [cytosol] + glutathionyl-leuc4 [extracellular space]

367. Resistance-Nodulation-Cell Division (RND) TCDB:2.A.60.1.5
   Bicarbonate [cytosol] + glutathionyl-leuc4 [cytosol] + prostaglandin I2(1-) [extracellular space] <=> Bicarbonate [extracellular space] + glutathionyl-leuc4 [extracellular space] + prostaglandin I2(1-) [cytosol]

368. Resistance-Nodulation-Cell Division (RND) TCDB:2.A.60.1.14
   Bicarbonate [extracellular space] + histamium [cytosol] + glutathionyl-leuc4 [extracellular space] <=> Bicarbonate [cytosol] + histamium [extracellular space] + glutathionyl-leuc4 [cytosol]

369. Resistance-Nodulation-Cell Division (RND) TCDB:2.A.60.1.14
   Bicarbonate [extracellular space] + Norepinephrine [cytosol] + glutathionyl-leuc4 [extracellular space] <=> Bicarbonate [cytosol] + Norepinephrine [extracellular space] + glutathionyl-leuc4 [cytosol]

370. Resistance-Nodulation-Cell Division (RND) TCDB:2.A.60.1.14
   Bicarbonate [extracellular space] + serotonin(1+) [cytosol] + glutathionyl-leuc4 [extracellular space] <=> Bicarbonate [cytosol] + serotonin(1+) [extracellular space] + glutathionyl-leuc4 [cytosol]

371. Resistance-Nodulation-Cell Division (RND) TCDB:2.A.60.1.14
   Bicarbonate [extracellular space] + acetylcholine [cytosol] + glutathionyl-leuc4 [extracellular space] <=> Bicarbonate [cytosol] + acetylcholine [extracellular space] + glutathionyl-leuc4 [cytosol]

372. Resistance-Nodulation-Cell Division (RND) TCDB:2.A.60.1.14
   Bicarbonate [cytosol] + Reduced glutathione [cytosol] + acetylcholine [extracellular space] <=> Bicarbonate [extracellular space] + Reduced glutathione [extracellular space] + acetylcholine [cytosol]

373. Major Facilitator(MFS) TCDB:2.A.1.19.1
   acetylcholine [extracellular space] <=> acetylcholine [cytosol]

374. Resistance-Nodulation-Cell Division (RND) TCDB:2.A.60.1.14
   Bicarbonate [extracellular space] + acetylcholine [cytosol] + S-glutathionyl-2-4-dinitrobenzene [extracellular space] <=> Bicarbonate [cytosol] + acetylcholine [extracellular space] + S-glutathionyl-2-4-dinitrobenzene [cytosol]

375. ATP-binding Cassette (ABC) TCDB:3.A.1.208.15
   H2O [cytosol] + ATP(4-) [cytosol] + S-glutathionyl-2-4-dinitrobenzene [cytosol] => 2 H+ [cytosol] + ADP(3-) [cytosol] + phosphate [cytosol] + S-glutathionyl-2-4-dinitrobenzene [extracellular space]

376. Resistance-Nodulation-Cell Division (RND) TCDB:2.A.60.1.5
   Bicarbonate [cytosol] + S-glutathionyl-2-4-dinitrobenzene [cytosol] + leukotriene A4(1-) [extracellular space] <=> Bicarbonate [extracellular space] + leukotriene A4(1-) [cytosol] + S-glutathionyl-2-4-dinitrobenzene [extracellular space]

377. Resistance-Nodulation-Cell Division (RND) TCDB:2.A.60.1.5
   Bicarbonate [cytosol] + S-glutathionyl-2-4-dinitrobenzene [cytosol] + leukotriene B4(1-) [extracellular space] <=> Bicarbonate [extracellular space] + leukotriene B4(1-) [cytosol] + S-glutathionyl-2-4-dinitrobenzene [extracellular space]

378. Resistance-Nodulation-Cell Division (RND) TCDB:2.A.60.1.5
   Bicarbonate [cytosol] + S-glutathionyl-2-4-dinitrobenzene [cytosol] + leukotriene E4(1-) [extracellular space] <=> Bicarbonate [extracellular space] + leukotriene E4(1-) [cytosol] + S-glutathionyl-2-4-dinitrobenzene [extracellular space]

379. Resistance-Nodulation-Cell Division (RND) TCDB:2.A.60.1.5
   Bicarbonate [cytosol] + S-glutathionyl-2-4-dinitrobenzene [cytosol] + leukotriene F4 [extracellular space] <=> Bicarbonate [extracellular space] + leukotriene F4 [cytosol] + S-glutathionyl-2-4-dinitrobenzene [extracellular space]

380. Resistance-Nodulation-Cell Division (RND) TCDB:2.A.60.1.5
   Bicarbonate [cytosol] + Bilirubin monoglucuronide [extracellular space] + S-glutathionyl-2-4-dinitrobenzene [cytosol] <=> Bicarbonate [extracellular space] + Bilirubin monoglucuronide [cytosol] + S-glutathionyl-2-4-dinitrobenzene [extracellular space]

381. Resistance-Nodulation-Cell Division (RND) TCDB:2.A.60.1.5
   Bicarbonate [cytosol] + S-glutathionyl-2-4-dinitrobenzene [cytosol] + prostaglandin A1(1-) [extracellular space] <=> Bicarbonate [extracellular space] + S-glutathionyl-2-4-dinitrobenzene [extracellular space] + prostaglandin A1(1-) [cytosol]

382. Resistance-Nodulation-Cell Division (RND) TCDB:2.A.60.1.5
   Bicarbonate [cytosol] + S-glutathionyl-2-4-dinitrobenzene [cytosol] + Prostaglandin A2 [extracellular space] <=> Bicarbonate [extracellular space] + S-glutathionyl-2-4-dinitrobenzene [extracellular space] + Prostaglandin A2 [cytosol]

383. Resistance-Nodulation-Cell Division (RND) TCDB:2.A.60.1.5
   Bicarbonate [cytosol] + S-glutathionyl-2-4-dinitrobenzene [cytosol] + prostaglandin-b1 [extracellular space] <=> Bicarbonate [extracellular space] + S-glutathionyl-2-4-dinitrobenzene [extracellular space] + prostaglandin-b1 [cytosol]

384. Resistance-Nodulation-Cell Division (RND) TCDB:2.A.60.1.5
   Bicarbonate [cytosol] + S-glutathionyl-2-4-dinitrobenzene [cytosol] + prostaglandin-b2 [extracellular space] <=> Bicarbonate [extracellular space] + S-glutathionyl-2-4-dinitrobenzene [extracellular space] + prostaglandin-b2 [cytosol]

385. Resistance-Nodulation-Cell Division (RND) TCDB:2.A.60.1.5
   Bicarbonate [cytosol] + S-glutathionyl-2-4-dinitrobenzene [cytosol] + prostaglandin C1(1-) [extracellular space] <=> Bicarbonate [extracellular space] + S-glutathionyl-2-4-dinitrobenzene [extracellular space] + prostaglandin C1(1-) [cytosol]

386. Resistance-Nodulation-Cell Division (RND) TCDB:2.A.60.1.5
   Bicarbonate [cytosol] + S-glutathionyl-2-4-dinitrobenzene [cytosol] + prostaglandin-c2 [extracellular space] <=> Bicarbonate [extracellular space] + S-glutathionyl-2-4-dinitrobenzene [extracellular space] + prostaglandin-c2 [cytosol]

387. Resistance-Nodulation-Cell Division (RND) TCDB:2.A.60.1.5
   Bicarbonate [cytosol] + S-glutathionyl-2-4-dinitrobenzene [cytosol] + prostaglandin-d1 [extracellular space] <=> Bicarbonate [extracellular space] + S-glutathionyl-2-4-dinitrobenzene [extracellular space] + prostaglandin-d1 [cytosol]

388. Resistance-Nodulation-Cell Division (RND) TCDB:2.A.60.1.5
   Bicarbonate [cytosol] + prostaglandin D2(1-) [extracellular space] + S-glutathionyl-2-4-dinitrobenzene [cytosol] <=> Bicarbonate [extracellular space] + prostaglandin D2(1-) [cytosol] + S-glutathionyl-2-4-dinitrobenzene [extracellular space]

389. Resistance-Nodulation-Cell Division (RND) TCDB:2.A.60.1.5
   Bicarbonate [cytosol] + S-glutathionyl-2-4-dinitrobenzene [cytosol] + prostaglandin-d3 [extracellular space] <=> Bicarbonate [extracellular space] + S-glutathionyl-2-4-dinitrobenzene [extracellular space] + prostaglandin-d3 [cytosol]

390. Resistance-Nodulation-Cell Division (RND) TCDB:2.A.60.1.5
   Bicarbonate [cytosol] + prostaglandin E1(1-) [extracellular space] + S-glutathionyl-2-4-dinitrobenzene [cytosol] <=> Bicarbonate [extracellular space] + prostaglandin E1(1-) [cytosol] + S-glutathionyl-2-4-dinitrobenzene [extracellular space]

391. Resistance-Nodulation-Cell Division (RND) TCDB:2.A.60.1.5
   Bicarbonate [cytosol] + S-glutathionyl-2-4-dinitrobenzene [cytosol] + Prostaglandin E3 [extracellular space] <=> Bicarbonate [extracellular space] + S-glutathionyl-2-4-dinitrobenzene [extracellular space] + Prostaglandin E3 [cytosol]

392. Resistance-Nodulation-Cell Division (RND) TCDB:2.A.60.1.5
   Bicarbonate [cytosol] + S-glutathionyl-2-4-dinitrobenzene [cytosol] + prostaglandin-f1alpha [extracellular space] <=> Bicarbonate [extracellular space] + S-glutathionyl-2-4-dinitrobenzene [extracellular space] + prostaglandin-f1alpha [cytosol]

393. Resistance-Nodulation-Cell Division (RND) TCDB:2.A.60.1.5
   Bicarbonate [cytosol] + prostaglandin F2alpha(1-) [extracellular space] + S-glutathionyl-2-4-dinitrobenzene [cytosol] <=> Bicarbonate [extracellular space] + prostaglandin F2alpha(1-) [cytosol] + S-glutathionyl-2-4-dinitrobenzene [extracellular space]

394. Resistance-Nodulation-Cell Division (RND) TCDB:2.A.60.1.5
   Bicarbonate [cytosol] + S-glutathionyl-2-4-dinitrobenzene [cytosol] + prostaglandin-f2beta [extracellular space] <=> Bicarbonate [extracellular space] + S-glutathionyl-2-4-dinitrobenzene [extracellular space] + prostaglandin-f2beta [cytosol]

395. Resistance-Nodulation-Cell Division (RND) TCDB:2.A.60.1.5
   Bicarbonate [cytosol] + S-glutathionyl-2-4-dinitrobenzene [cytosol] + prostaglandin-g2 [extracellular space] <=> Bicarbonate [extracellular space] + S-glutathionyl-2-4-dinitrobenzene [extracellular space] + prostaglandin-g2 [cytosol]

396. Resistance-Nodulation-Cell Division (RND) TCDB:2.A.60.1.5
   Bicarbonate [cytosol] + S-glutathionyl-2-4-dinitrobenzene [cytosol] + prostaglandin H2(1-) [extracellular space] <=> Bicarbonate [extracellular space] + prostaglandin H2(1-) [cytosol] + S-glutathionyl-2-4-dinitrobenzene [extracellular space]

397. Resistance-Nodulation-Cell Division (RND) TCDB:2.A.60.1.5
   Bicarbonate [cytosol] + S-glutathionyl-2-4-dinitrobenzene [cytosol] + prostaglandin I2(1-) [extracellular space] <=> Bicarbonate [extracellular space] + S-glutathionyl-2-4-dinitrobenzene [extracellular space] + prostaglandin I2(1-) [cytosol]

398. Resistance-Nodulation-Cell Division (RND) TCDB:2.A.60.1.14
   Bicarbonate [extracellular space] + histamium [cytosol] + S-glutathionyl-2-4-dinitrobenzene [extracellular space] <=> Bicarbonate [cytosol] + histamium [extracellular space] + S-glutathionyl-2-4-dinitrobenzene [cytosol]

399. Resistance-Nodulation-Cell Division (RND) TCDB:2.A.60.1.14
   Bicarbonate [extracellular space] + Norepinephrine [cytosol] + S-glutathionyl-2-4-dinitrobenzene [extracellular space] <=> Bicarbonate [cytosol] + Norepinephrine [extracellular space] + S-glutathionyl-2-4-dinitrobenzene [cytosol]

400. Resistance-Nodulation-Cell Division (RND) TCDB:2.A.60.1.14
   Bicarbonate [extracellular space] + serotonin(1+) [cytosol] + S-glutathionyl-2-4-dinitrobenzene [extracellular space] <=> Bicarbonate [cytosol] + serotonin(1+) [extracellular space] + S-glutathionyl-2-4-dinitrobenzene [cytosol]

401. Resistance-Nodulation-Cell Division (RND) TCDB:2.A.60.1.14
   Bicarbonate [extracellular space] + dopaminium(1+) [cytosol] + S-glutathionyl-2-4-dinitrobenzene [extracellular space] <=> Bicarbonate [cytosol] + dopaminium(1+) [extracellular space] + S-glutathionyl-2-4-dinitrobenzene [cytosol]

402. sulfate transport via bicarbonate countertransport
   2 Bicarbonate [cytosol] + sulfate [extracellular space] => 2 Bicarbonate [extracellular space] + sulfate [cytosol]
   Genes: (103159861) or (100757051) or (100760402) or (100764091)

403. Resistance-Nodulation-Cell Division (RND) TCDB:2.A.60.1.2
   Bicarbonate [cytosol] + Reduced glutathione [cytosol] + 20-Hydroxyeicosatetraenoic acid;20-HETE [extracellular space] <=> Bicarbonate [extracellular space] + Reduced glutathione [extracellular space] + 20-Hydroxyeicosatetraenoic acid;20-HETE [cytosol]

404. Resistance-Nodulation-Cell Division (RND) TCDB:2.A.60.1.14
   Bicarbonate [cytosol] + Cholate [extracellular space] + Reduced glutathione [cytosol] <=> Bicarbonate [extracellular space] + Cholate [cytosol] + Reduced glutathione [extracellular space]

405. ABC bile acid transporter
   H2O [cytosol] + ATP(4-) [cytosol] + Cholate [cytosol] => H+ [cytosol] + ADP(3-) [cytosol] + phosphate [cytosol] + Cholate [extracellular space]
   Genes: (100767558) or (100762480)

406. Resistance-Nodulation-Cell Division (RND) TCDB:2.A.60.1.14
   Bicarbonate [cytosol] + glycocholic acid [extracellular space] + Reduced glutathione [cytosol] <=> Bicarbonate [extracellular space] + glycocholic acid [cytosol] + Reduced glutathione [extracellular space]

407. ABC bile acid transporter
   H2O [cytosol] + ATP(4-) [cytosol] + glycocholic acid [cytosol] => H+ [cytosol] + ADP(3-) [cytosol] + phosphate [cytosol] + glycocholic acid [extracellular space]
   Genes: (100767558) or (100762480)

408. bile acid intracellular transport
   glycocholic acid [extracellular space] <=> glycocholic acid [cytosol]

409. Na(+)/bile acid cotransporter Active transport
   glycocholic acid [extracellular space] + Lepidimoide [extracellular space] <=> glycocholic acid [cytosol] + Lepidimoide [cytosol]

410. Active transport
   glycochenodeoxycholate [extracellular space] + Lepidimoide [extracellular space] <=> glycochenodeoxycholate [cytosol] + Lepidimoide [cytosol]

411. bile acid intracellular transport
   glycochenodeoxycholate [extracellular space] <=> glycochenodeoxycholate [cytosol]

412. ATP-binding Cassette (ABC) TCDB:3.A.1.201.2
   H2O [cytosol] + ATP(4-) [cytosol] + glycochenodeoxycholate [cytosol] => H+ [cytosol] + ADP(3-) [cytosol] + phosphate [cytosol] + glycochenodeoxycholate [extracellular space]

413. Glycoside-Pentoside-Hexuronide (GPH):Cation Symporter TCDB:2.A.28.1.1
   2 Sodium (1+) [extracellular space] + glycochenodeoxycholate [extracellular space] => 2 Sodium (1+) [cytosol] + glycochenodeoxycholate [cytosol]

414. fatty acid electroneutral transport
   Sodium (1+) [cytosol] + octadecanoate (n-C18:0) [cytosol] <=> Sodium (1+) [extracellular space] + octadecanoate (n-C18:0) [extracellular space]
   Genes: (100774950) or (100765865)

415. aspartate intake by system ASCT-1 transporter
   L-proline [cytosol] + Sodium (1+) [extracellular space] + L-aspartate(1-) [extracellular space] => Sodium (1+) [cytosol] + L-aspartate(1-) [cytosol] + L-proline [extracellular space]
   Genes: 100689351

416. diffusion of aspartate into blood
   L-aspartate(1-) [cytosol] <=> L-aspartate(1-) [extracellular space]

417. L-aspartate transport via Na, H symport and K antiport
   H+ [extracellular space] + 3 Sodium (1+) [extracellular space] + potassium [cytosol] + L-aspartate(1-) [extracellular space] => H+ [cytosol] + 3 Sodium (1+) [cytosol] + potassium [extracellular space] + L-aspartate(1-) [cytosol]
   Genes: (100760895) or (100752285) or (100689464) or (100770833) or (100767052)

418. Na+/K+ exchanging ATPase, EC 3.6.3.9
   H2O [cytosol] + ATP(4-) [cytosol] + 3 Sodium (1+) [cytosol] + 2 potassium [extracellular space] => H+ [cytosol] + ADP(3-) [cytosol] + phosphate [cytosol] + 3 Sodium (1+) [extracellular space] + 2 potassium [cytosol]
   Genes: (100760718 and 100758209) or (100760718 and 100763191) or (100760718 and 100763478) or (100760718 and 100771378) or (100757379 and 100758209) or (100757379 and 100763191) or (100757379 and 100763478) or (100757379 and 100771378) or (100765669 and 100758209) or (100765669 and 100763191) or (100765669 and 100763478) or (100765669 and 100771378)

419. Glutamate transport via Na, H symport and K antiport
   H+ [extracellular space] + 3 Sodium (1+) [extracellular space] + potassium [cytosol] + L-glutamate(1-) [extracellular space] => H+ [cytosol] + L-glutamate(1-) [cytosol] + 3 Sodium (1+) [cytosol] + potassium [extracellular space]
   Genes: (100760895) or (100752285) or (100689464) or (100770833) or (100767052)

420. L-cystine/L-glutamate exchanger
   L-glutamate(1-) [cytosol] + L-cystine [extracellular space] => L-glutamate(1-) [extracellular space] + L-cystine [cytosol]
   Genes: 100764546 and 100689315

421. glutamate intake by system ASCT-1 transporter
   L-proline [cytosol] + Sodium (1+) [extracellular space] + L-glutamate(1-) [extracellular space] => L-glutamate(1-) [cytosol] + Sodium (1+) [cytosol] + L-proline [extracellular space]
   Genes: 100689351

422. L-glutamate secretion via secretory vesicle (ATP driven), EC 3.6.3.21
   H2O [cytosol] + ATP(4-) [cytosol] + L-glutamate(1-) [cytosol] => H+ [cytosol] + ADP(3-) [cytosol] + phosphate [cytosol] + L-glutamate(1-) [extracellular space]
   Genes: (100773912) or (100756172) or (100763319)

423. Orotate-Glutamate Antiport
   L-glutamate(1-) [cytosol] + Orotate [extracellular space] <=> L-glutamate(1-) [extracellular space] + Orotate [cytosol]

424. Major Facilitator(MFS) TCDB:2.A.18.6.3
   Sodium (1+) [extracellular space] + L-glutamate(1-) [extracellular space] => L-glutamate(1-) [cytosol] + Sodium (1+) [cytosol]

425. fatty acid electroneutral transport
   Sodium (1+) [cytosol] + adrenic acid; 7Z,10Z,13Z,16Z-docosatetraenoic acid [cytosol] <=> Sodium (1+) [extracellular space] + adrenic acid; 7Z,10Z,13Z,16Z-docosatetraenoic acid [extracellular space]
   Genes: (100752129) or (100765865) or (100774950) or (100754190) or (100765567) or (100774029)

426. fatty acid transport via diffusion
   adrenic acid; 7Z,10Z,13Z,16Z-docosatetraenoic acid [extracellular space] <=> adrenic acid; 7Z,10Z,13Z,16Z-docosatetraenoic acid [cytosol]

427. Biotin transport via sodium symport
   H2O [cytosol] + ATP(4-) [cytosol] + 2 Sodium (1+) [extracellular space] + Biotin [extracellular space] => H+ [cytosol] + ADP(3-) [cytosol] + phosphate [cytosol] + 2 Sodium (1+) [cytosol] + Biotin [cytosol]
   Genes: 100765026

428. fatty acid electroneutral transport
   Sodium (1+) [cytosol] + cervonic acid, C22:6 n-3 [cytosol] <=> Sodium (1+) [extracellular space] + cervonic acid, C22:6 n-3 [extracellular space]
   Genes: (100752129) or (100765865) or (100774950) or (100754190) or (100765567) or (100774029)

429. fatty acid transport via diffusion
   cervonic acid, C22:6 n-3 [extracellular space] <=> cervonic acid, C22:6 n-3 [cytosol]

430. L-carnitine inward transport by Na+ symport
   Sodium (1+) [extracellular space] + L-Carnitine [extracellular space] => Sodium (1+) [cytosol] + L-Carnitine [cytosol]
   Genes: 100755796

431. L-carnitine reversible transport
   L-Carnitine [extracellular space] <=> L-Carnitine [cytosol]
   Genes: 100755796

432. L-carnitine outward transport (H+ antiport)
   H+ [extracellular space] + L-Carnitine [cytosol] => H+ [cytosol] + L-Carnitine [extracellular space]
   Genes: (100762019) or (100755213)

433. fatty acid electroneutral transport
   Sodium (1+) [cytosol] + Lignocerate; Tetracosanoic acid [cytosol] <=> Sodium (1+) [extracellular space] + Lignocerate; Tetracosanoic acid [extracellular space]
   Genes: (100752129) or (100765865) or (100774950) or (100754190) or (100765567) or (100774029)

434. fatty acid transport via diffusion
   Lignocerate; Tetracosanoic acid [extracellular space] <=> Lignocerate; Tetracosanoic acid [cytosol]

435. ATP-binding Cassette (ABC) TCDB:3.A.1.211.1
   H2O [cytosol] + ATP(4-) [cytosol] + Lignocerate; Tetracosanoic acid [cytosol] => H+ [cytosol] + ADP(3-) [cytosol] + phosphate [cytosol] + Lignocerate; Tetracosanoic acid [extracellular space]

436. L-cysteine/L-glutamine Na-dependent exchange (Cys-L in)
   Sodium (1+) [extracellular space] + L-cysteine [extracellular space] + L-glutamine [cytosol] => Sodium (1+) [cytosol] + L-cysteine [cytosol] + L-glutamine [extracellular space]
   Genes: 100763902

437. L-cysteine transport via diffusion (extracellular to cytosol)
   L-cysteine [extracellular space] <=> L-cysteine [cytosol]

438. L-cysteine/L-glutamine Na-dependent exchange (Gln-L in)
   Sodium (1+) [extracellular space] + L-cysteine [cytosol] + L-glutamine [extracellular space] => Sodium (1+) [cytosol] + L-cysteine [extracellular space] + L-glutamine [cytosol]
   Genes: 100763902

439. L-serine/L-cysteine Na-dependent exchange (Cys-L in)
   Sodium (1+) [extracellular space] + L-cysteine [extracellular space] + L-serine [cytosol] => Sodium (1+) [cytosol] + L-cysteine [cytosol] + L-serine [extracellular space]
   Genes: (100689351) or (100763902)

440. Amino Acid-Polyamine-Organocation (APC) TCDB:2.A.3.8.1
   L-cysteine [extracellular space] + L-leucine [cytosol] <=> L-cysteine [cytosol] + L-leucine [extracellular space]
   Genes: 100768667 and 100689315

Subsystem: TRANSPORT, EXTRACELLULAR